One subsystem of AGORA2 Blautia nov ERR1022424, a genome-scale metabolic model of Blautia nov ERR1022424, version 2.01: 135 reactions and 125 genes.

1. Demand for ATP, Cytosolic
   ATP + H2O -> ADP + H+ + phosphate  (cytosol)

2. DNA replication
   -> DNA replication  (cytosol)
   Genes: ERR1022424.contigs.RAST.CDS.1220 and ERR1022424.contigs.RAST.CDS.260 and unknown gene and ERR1022424.contigs.RAST.CDS.178 and ERR1022424.contigs.RAST.CDS.1493 and (ERR1022424.contigs.RAST.CDS.233 or ERR1022424.contigs.RAST.CDS.1898 or ERR1022424.contigs.RAST.CDS.3054) and ERR1022424.contigs.RAST.CDS.3582 and (ERR1022424.contigs.RAST.CDS.4013 or ERR1022424.contigs.RAST.CDS.1516) and (ERR1022424.contigs.RAST.CDS.352 or ERR1022424.contigs.RAST.CDS.2469 or ERR1022424.contigs.RAST.CDS.1972) and ERR1022424.contigs.RAST.CDS.2179 and unknown gene and (ERR1022424.contigs.RAST.CDS.7 or ERR1022424.contigs.RAST.CDS.3319 or ERR1022424.contigs.RAST.CDS.2679 or ERR1022424.contigs.RAST.CDS.1344 or ERR1022424.contigs.RAST.CDS.3342 or ERR1022424.contigs.RAST.CDS.2653 or ERR1022424.contigs.RAST.CDS.4032 or ERR1022424.contigs.RAST.CDS.3151 or ERR1022424.contigs.RAST.CDS.1704) and ERR1022424.contigs.RAST.CDS.4314 and (ERR1022424.contigs.RAST.CDS.3556 or ERR1022424.contigs.RAST.CDS.2980 or ERR1022424.contigs.RAST.CDS.423 or ERR1022424.contigs.RAST.CDS.1658 or ERR1022424.contigs.RAST.CDS.2597) and (ERR1022424.contigs.RAST.CDS.4012 or ERR1022424.contigs.RAST.CDS.1517) and (ERR1022424.contigs.RAST.CDS.4383 or ERR1022424.contigs.RAST.CDS.2172 or ERR1022424.contigs.RAST.CDS.2624) and unknown gene and ERR1022424.contigs.RAST.CDS.751 and ERR1022424.contigs.RAST.CDS.1512 and ERR1022424.contigs.RAST.CDS.1494 and ERR1022424.contigs.RAST.CDS.1137 and ERR1022424.contigs.RAST.CDS.4313 and unknown gene

3. Protein biosynthesis
   -> Protein biosynthesis  (cytosol)
   Genes: ERR1022424.contigs.RAST.CDS.1298 and ERR1022424.contigs.RAST.CDS.1135 and ERR1022424.contigs.RAST.CDS.1623 and ERR1022424.contigs.RAST.CDS.2935 and ERR1022424.contigs.RAST.CDS.4326 and ERR1022424.contigs.RAST.CDS.303 and ERR1022424.contigs.RAST.CDS.2934 and unknown gene and ERR1022424.contigs.RAST.CDS.4070 and ERR1022424.contigs.RAST.CDS.1430 and ERR1022424.contigs.RAST.CDS.2927 and ERR1022424.contigs.RAST.CDS.3555 and ERR1022424.contigs.RAST.CDS.2929 and unknown gene and ERR1022424.contigs.RAST.CDS.484 and ERR1022424.contigs.RAST.CDS.4348 and ERR1022424.contigs.RAST.CDS.3834 and ERR1022424.contigs.RAST.CDS.1473 and ERR1022424.contigs.RAST.CDS.3561 and (ERR1022424.contigs.RAST.CDS.486 or ERR1022424.contigs.RAST.CDS.4375) and ERR1022424.contigs.RAST.CDS.2926 and ERR1022424.contigs.RAST.CDS.2940 and ERR1022424.contigs.RAST.CDS.2919 and ERR1022424.contigs.RAST.CDS.3756 and ERR1022424.contigs.RAST.CDS.2742 and ERR1022424.contigs.RAST.CDS.1490 and ERR1022424.contigs.RAST.CDS.2012 and ERR1022424.contigs.RAST.CDS.3214 and ERR1022424.contigs.RAST.CDS.2920 and ERR1022424.contigs.RAST.CDS.1308 and ERR1022424.contigs.RAST.CDS.2931 and ERR1022424.contigs.RAST.CDS.4274 and ERR1022424.contigs.RAST.CDS.1297 and ERR1022424.contigs.RAST.CDS.1055 and ERR1022424.contigs.RAST.CDS.3286 and ERR1022424.contigs.RAST.CDS.2918 and ERR1022424.contigs.RAST.CDS.2937 and (ERR1022424.contigs.RAST.CDS.2716 or ERR1022424.contigs.RAST.CDS.2587 or ERR1022424.contigs.RAST.CDS.2609) and ERR1022424.contigs.RAST.CDS.4325 and ERR1022424.contigs.RAST.CDS.4002 and ERR1022424.contigs.RAST.CDS.99 and ERR1022424.contigs.RAST.CDS.2930 and ERR1022424.contigs.RAST.CDS.2925 and ERR1022424.contigs.RAST.CDS.1309 and ERR1022424.contigs.RAST.CDS.2915 and ERR1022424.contigs.RAST.CDS.3053 and ERR1022424.contigs.RAST.CDS.2941 and ERR1022424.contigs.RAST.CDS.1054 and ERR1022424.contigs.RAST.CDS.1624 and ERR1022424.contigs.RAST.CDS.1630 and ERR1022424.contigs.RAST.CDS.111 and ERR1022424.contigs.RAST.CDS.2939 and ERR1022424.contigs.RAST.CDS.4068 and ERR1022424.contigs.RAST.CDS.483 and ERR1022424.contigs.RAST.CDS.3557 and ERR1022424.contigs.RAST.CDS.2932 and ERR1022424.contigs.RAST.CDS.4376 and ERR1022424.contigs.RAST.CDS.2942 and ERR1022424.contigs.RAST.CDS.3589 and ERR1022424.contigs.RAST.CDS.4327 and ERR1022424.contigs.RAST.CDS.1219 and ERR1022424.contigs.RAST.CDS.2938 and ERR1022424.contigs.RAST.CDS.2943 and ERR1022424.contigs.RAST.CDS.2933 and unknown gene and ERR1022424.contigs.RAST.CDS.4360 and ERR1022424.contigs.RAST.CDS.2928 and ERR1022424.contigs.RAST.CDS.115 and ERR1022424.contigs.RAST.CDS.1968 and ERR1022424.contigs.RAST.CDS.2746 and ERR1022424.contigs.RAST.CDS.2209 and ERR1022424.contigs.RAST.CDS.2936 and ERR1022424.contigs.RAST.CDS.2917 and ERR1022424.contigs.RAST.CDS.485 and ERR1022424.contigs.RAST.CDS.2945 and ERR1022424.contigs.RAST.CDS.2944 and ERR1022424.contigs.RAST.CDS.100

4. RNA transcription
   -> RNA transcription  (cytosol)
   Genes: ERR1022424.contigs.RAST.CDS.4031 and ERR1022424.contigs.RAST.CDS.2916 and unknown gene and ERR1022424.contigs.RAST.CDS.1305 and ERR1022424.contigs.RAST.CDS.4010 and unknown genes and ERR1022424.contigs.RAST.CDS.3580 and ERR1022424.contigs.RAST.CDS.118 and ERR1022424.contigs.RAST.CDS.750 and unknown gene and ERR1022424.contigs.RAST.CDS.1304 and ERR1022424.contigs.RAST.CDS.1489

Boundary reactions, cytosol, leaves the system: 4-Hydroxy-benzyl alcohol; 5-deoxyribose; Hydroquinone.

Boundary reactions, cytosol, both ways: 4,5-dihydroxy-2,3-pentanedione; Produced biomass; Peptidoglycan polymer (n-1 subunits).

Boundary reactions, extracellular space, both ways: meso-2,6-Diaminoheptanedioate; L-cysteate(1-); Acetate; Acetaldehyde; N-acetyl-D-glucosamine; Adenosylcobalamin; D-alanine; L-alanine; L-alanyl-L-aspartate; L-alanyl-L-glutamine; L-alanyl-L-glutamate; L-alanylglycine; L-alanyl-L-histidine; L-alanyl-L-leucine; L-alanyl-L-threonine; L-arabinose; Arabinotriose; Arbutin; L-arginine; Biotin; butanesulfonate; calcium(2+); Cob(I)alamin; Cob(II)alamin; Cadmium; L-cysteinylglycine; Chloride; Carbon dioxide; Co2+; chromate; Cu2+; laurate; Dextrin; 2-deoxy-D-ribose; ethanesulfonate; Ethanol; Fe2+; Fe3+; Folate; Formate; D-Fructose; Fumarate; D-Galactose; galactitol; D-Glucosamine; D-glucose; L-glutamine; L-glutamate; Glycyl-L-asparagine; Glycyl-L-aspartate; Glycerol 3-phosphate; Gly-Cys; Glycyl-L-glutamine; Glycyl-L-glutamate; Glycylleucine; Glycyl-L-methionine; Glycylphenylalanine; Glycylproline; Glycyl-L-tyrosine; proton; Hydrogen; Water; hexanesulfonate; Hg2+; L-histidine; Hypoxanthine; L-isoleucine; Isethionic acid; potassium; D-lactate; L-lactate; L-leucine; Maltose; Maltohexaose; maltotriose; D-Mannose; D-Methionine; L-methionine; L-methionyl-L-alanine; L-methionine-R-sulfoxide; L-Methionine Sulfoxide; magnesium; Mn2+; D-Mannitol; Molybdate; 3-(n-Morpholino)Propanesulfonic Acid; Menaquinone 7; methanesulfonate; Sodium; Ammonium; NMN; Nitrite; Nitrate; O2; octadecanoate (n-C18:0); Ornithine; Lead; L-phenylalanine; Protoheme; hydrogenphosphate; (R)-Pantothenate; L-proline; Putrescine; D-ribose; Riboflavin; Salicin; D-glucitol; L-serine; Siroheme; sulfate; Spermidine; Stachyose; Succinate; Sucrose; sulfoacetate; Taurine; Thiamin; Trehalose; tetradecanoate (n-C14:0); L-tyrosine; uracil; L-valine; Xanthine; aldehydo-D-xylose; Zinc.

Subsystem: Exchange/demand reaction